Pyruvate metabolism in Escherichia coli (genome 562.64246)
Subsystem of BiGGr 562_64246, a genome-scale metabolic model of Escherichia coli (genome 562.64246). It holds 9 reactions and 34 genes.
The model file names no subsystems; reactions are grouped by the subsystem or pathway that their identifiers have in BiGG, VMH, KEGG or MetaCyc, so a group may be only a fragment of its pathway.

- acetate + ATP(4-) <-> acetyl phosphate(2-) + ADP(3-) in the cytosol. acetate kinase (EC 2.7.2.1, 2.7.2.15), encoded by GGCOJIHN_05177 or GGCOJIHN_00261 or GGCOJIHN_04170.
- acetyl-CoA(4-) + phosphate <-> acetyl phosphate(2-) + coenzyme A(4-) in the cytosol. phosphotransacetylase (EC 2.3.1.8), encoded by GGCOJIHN_05176 or GGCOJIHN_04950.
- acetaldehyde + coenzyme A(4-) + NAD(1-) <-> acetyl-CoA(4-) + hydron + NADH(2-) in the cytosol. acetaldehyde dehydrogenase (acetylating) (EC 1.2.1.10), encoded by GGCOJIHN_02356 or GGCOJIHN_00144.
- ethanol + NAD(1-) <-> acetaldehyde + hydron + NADH(2-) in the cytosol. alcohol dehydrogenase (ethanol) (EC 1.1.1.1, 1.1.1.71), encoded by GGCOJIHN_00144 or GGCOJIHN_00479.
- hydron + oxaloacetate(2-) -> CO2 + pyruvate in the cytosol. oxaloacetate decarboxylase (EC 1.1.1.38, 1.1.1.40, 4.1.1.3), encoded by GGCOJIHN_00260.
- coenzyme A(4-) + pyruvate -> acetyl-CoA(4-) + formate in the cytosol. pyruvate formate lyase (EC 2.3.1.54), encoded by (GGCOJIHN_01687 and GGCOJIHN_01686) or (GGCOJIHN_01687 and GGCOJIHN_04171) or (GGCOJIHN_03304 and GGCOJIHN_03303) or (GGCOJIHN_01687 and GGCOJIHN_01686 and GGCOJIHN_04823).
- formate + hydron -> CO2 + dihydrogen in the cytosol. Formate-hydrogen lyase, encoded by (GGCOJIHN_03158 and GGCOJIHN_04914 and GGCOJIHN_04916 and GGCOJIHN_04918 and GGCOJIHN_04921 and GGCOJIHN_04920 and GGCOJIHN_04917 and GGCOJIHN_04913 and GGCOJIHN_04915 and GGCOJIHN_04919 and GGCOJIHN_04922) or (GGCOJIHN_03158 and GGCOJIHN_04637 and GGCOJIHN_04636 and GGCOJIHN_04635 and GGCOJIHN_04639 and GGCOJIHN_04638 and GGCOJIHN_04640). Closed in the default model.
- (R)-lactate + NAD(1-) <-> hydron + NADH(2-) + pyruvate in the cytosol. D-lactate dehydrogenase (EC 1.1.1.28), encoded by GGCOJIHN_05413.
- acetate + ATP(4-) + coenzyme A(4-) -> acetyl-CoA(4-) + adenosine 5'-monophosphate(2-) + diphosphate(3-) in the cytosol. acetyl-CoA synthetase (EC 6.2.1.1), encoded by GGCOJIHN_03169.